861.5 (emmamglass/Bacterial_Pathogens_GENRE_Database): Drug metabolism - other enzymes
Organism: Fusobacterium ulcerans
9 reactions and 10 genes.
The model file names no subsystems; reactions are grouped by the subsystem or pathway that their identifiers have in BiGG, VMH, KEGG or MetaCyc, so a group may be only a fragment of its pathway.
Gene identifiers with a prefix, such as ful:C4N20_09710, appear to be sequence matches in KEGG and can belong to other species.

reaction | equation | compartment | EC | gene rule | PMID
5,6-dihydro-5-fluorouracil amidohydrolase | 5-Fluorodihydrouracil + H2O ⇌ 2-Fluoro-3-ureidopropionic acid + H+ | cytosol | 3.5.2.2 | ful:C4N20_09710 | -
5-fluorouridine:phosphate alpha-D-ribosyltransferase | 5-FU + Ribose 1-phosphate → 5-Fluorouridine + Phosphate | cytosol | 2.4.2.3 | ful:C4N20_07545 | -
ATP:5-fluorouridine 5'-phosphotransferase | ATP + 5-Fluorouridine ⇌ 5-Fluorouridine monophosphate + ADP + H+ | cytosol | 2.7.1.48 | ful:C4N20_16140 | -
6-Methylthiopurine 5'-Monophosphate Ribonucleotide:Diphosphate Phospho-D-Ribosyltransferase | 6-Methylmercaptopurine + PRPP ⇌ 6-Methylthioinosine-5'-monophosphate + PPi + H+ | cytosol | 2.4.2.8 | ful:C4N20_12075 | -
6-Thioinosine 5'-Monophosphate:Diphosphate Phospho-D-Ribosyltransferase | Mercaptopurine + PRPP ⇌ 6-Thioinosine 5'-monophosphate + PPi + H+ | cytosol | 2.4.2.8 | ful:C4N20_12075 | -
6-thioinosine 5'-monophosphate:NAD+ oxidoreductase | 6-Thioinosine 5'-monophosphate + H2O + NAD ⇌ 6-Thioxanthine 5'-monophosphate + NADH + H+ | cytosol | 1.1.1.205 | mol:YLM1_0624 or pyn:PNA2_0926 or ful:C4N20_07690 or bcel:BcellWH2_01895 | -
6-Thioxanthine 5'-Monophosphate:L-Glutamine Amido-Ligase (Amp-Forming) | H2O + ATP + L-Glutamine + 6-Thioxanthine 5'-monophosphate ⇌ 6-Thioguanosine monophosphate + PPi + AMP + L-Glutamate + 3 H+ | cytosol | 6.3.5.2 | ful:C4N20_15565 | -
6-Thioguanosine Monophosphate:Diphosphate Phospho-D-Ribosyltransferase | Thioguanine + PRPP ⇌ PPi + H+ + 6-Thioguanosine monophosphate | cytosol | 2.4.2.8 | ful:C4N20_12075 | -
5'-deoxy-5-fluorocytidine aminohydrolase | 5'-Deoxy-5-fluorocytidine + H2O + H+ ⇌ Doxifluridine + NH3 | cytosol | 3.5.4.5 | ful:C4N20_07550 | -

Genes: ful:C4N20_09710, mol:YLM1_0624, pyn:PNA2_0926, ful:C4N20_07690, bcel:BcellWH2_01895, ful:C4N20_07545, ful:C4N20_15565, ful:C4N20_16140, ful:C4N20_12075, ful:C4N20_07550